Organism: Mus musculus
Category: Metabolic

Description:
A triglyceride (TG, triacylglycerol, TAG, or triacylglyceride) is an ester derived from glycerol and three fatty acids. Triglycerides are the main constituents of body fat in humans and other animals, as well as vegetable fat. They are also present in the blood to enable the bidirectional transference of adipose fat and blood glucose from the liver, and are a major component of human skin oils (Wikipedia). De novo biosynthesis of triglycerides is also known as the phosphatidic acid pathway, and it is mainly associated with the liver and adipose tissue. All membrane-localized enzymes are coloured dark green in the image. First, dihydroxyacetone phosphate (or glycerone phosphate) from glycolysis is used by the cytosolic enzyme glycerol-3-phosphate dehydrogenase [NAD(+)] to synthesize sn-glycerol 3-phosphate. Second, the mitochondrial outer membrane enzyme glycerol-3-phosphate acyltransferase esterifies an acyl-group to the sn-1 position of sn-glycerol 3-phosphate to form 1-acyl-sn-glycerol 3-phosphate (lysophosphatidic acid or LPA). The next three steps are localized to the endoplasmic reticulum membrane. The enzyme 1-acyl-sn-glycerol-3-phosphate acyltransferase converts LPA into phosphatidic acid (1,2-diacyl-sn-glycerol 3-phosphate) by esterifying an acyl-group to the sn-2 position of the glycerol backbone. Next, magnesium-dependent phosphatidate phosphatase catalyzes the conversion of phosphatidic acid into diacylglycerol. Last, the enzyme diacylglycerol O-acyltransferase synthesizes triacylglycerol from diacylglycerol and a fatty acyl-CoA.

Steps:
1. NADH + Dihydroxyacetone phosphate + Hydrogen Ion => NAD + Glycerol 3-phosphate; catalyst: Glycerol-3-phosphate dehydrogenase [NAD(+)], cytoplasmic (Gpd1)
2. Stearoyl-CoA + Glycerol 3-phosphate => Coenzyme A + LPA(18:0/0:0); catalyst: Glycerol-3-phosphate acyltransferase 1, mitochondrial (Gpam)
3. Transport: LPA(18:0/0:0) [Mitochondrial Outer Membrane] => LPA(18:0/0:0) [Endoplasmic Reticulum Membrane]
4. LPA(18:0/0:0) + Docosanoyl-CoA => Coenzyme A + PA(18:0/22:0); catalyst: 1-acyl-sn-glycerol-3-phosphate acyltransferase beta (Agpat2)
5. Water + PA(18:0/22:0) => DG(18:0/22:0/0:0) + Phosphate; catalyst: Phosphatidate phosphatase LPIN1 (Lpin1)
6. DG(18:0/22:0/0:0) + Adrenoyl-CoA => Coenzyme A + TG(18:0/22:0/22:4(7Z,10Z,13Z,16Z)); catalyst: Diacylglycerol O-acyltransferase 1 (Dgat1)

Linked pathways:
Glycolysis via Dihydroxyacetone phosphate

Proteins:
Diacylglycerol O-acyltransferase 1 (Dgat1, Q9Z2A7); Glycerol-3-phosphate acyltransferase 1, mitochondrial (Gpam, Q61586); Phosphatidate phosphatase LPIN1 (Lpin1, Q91ZP3); 1-acyl-sn-glycerol-3-phosphate acyltransferase beta (Agpat2, Q8K3K7); Glycerol-3-phosphate dehydrogenase [NAD(+)], cytoplasmic (Gpd1, P13707)

Metabolites:
Adrenoyl-CoA; Coenzyme A; DG(18:0/22:0/0:0); Dihydroxyacetone phosphate; Docosanoyl-CoA; Glycerol 3-phosphate; Hydrogen Ion; LPA(18:0/0:0); NAD; NADH; PA(18:0/22:0); Phosphate; Stearoyl-CoA; TG(18:0/22:0/22:4(7Z,10Z,13Z,16Z)); Water

Pathway: De Novo Triacylglycerol Biosynthesis TG(18:0/22:0/22:4(7Z,10Z,13Z,16Z)) (SMP0066055, PW067065)